Amino sugar and nucleotide sugar metabolism in Chlamydia trachomatis F/SW5
Subsystem of Path2Models BMID000000142664, a genome-scale metabolic model of Chlamydia trachomatis F/SW5. It holds 12 reactions and 17 genes.
The model assigns no subsystems; reactions are grouped by the KEGG pathway of their KEGG reaction, so a group may be only a fragment of its pathway. Arrows are two-way because the pipeline did not curate directions.

- alpha-D-mannose 1-phosphate(2-) <=> D-mannopyranose 6-phosphate(2-) in the intracellular. D-mannose 6-phosphate 1,6-phosphomutase (EC 5.4.2.8), encoded by FSW5_2971.
- UDP-N-acetyl-alpha-D-glucosamine(2-) + phosphoenolpyruvate <=> UDP-N-acetyl-3-O-(1-carboxylatovinyl)-alpha-D-glucosamine + phosphate in the intracellular. Phosphoenolpyruvate:UDP-N-acetyl-D-glucosamine 1-carboxyvinyl-transferase (EC 2.5.1.7), encoded by FSW5_4641 or MetaCyc_GJU4_482_MONOMER.
- H(+) + NADH(2-) + UDP-N-acetyl-3-O-(1-carboxylatovinyl)-alpha-D-glucosamine <=> UDP-N-acetyl-alpha-D-muramate + NAD(+) in the intracellular. UDP-N-acetylmuramate:NADP+ oxidoreductase (EC 1.1.1.158), encoded by FSW5_8461.
- H(+) + UDP-N-acetyl-3-O-(1-carboxylatovinyl)-alpha-D-glucosamine + NADPH <=> NADP(+) + UDP-N-acetyl-alpha-D-muramate in the intracellular. UDP-N-acetylmuramate:NADP+ oxidoreductase (EC 1.1.1.158), encoded by FSW5_8461 or MetaCyc_GJU4_885_MONOMER.
- beta-D-fructofuranose 6-phosphate(2-) <=> alpha-D-glucose 6-phosphate(2-) in the intracellular. alpha-D-Glucose 6-phosphate ketol-isomerase (EC 5.3.1.9), encoded by FSW5_3831 or MetaCyc_GJU4_399_MONOMER.
- alpha-D-glucose 6-phosphate(2-) <=> alpha-D-glucose 1-phosphate(2-) in the intracellular. alpha-D-Glucose 1-phosphate 1,6-phosphomutase (EC 5.4.2.10, 5.4.2.2, 5.4.2.5, 5.4.2.6, 5.4.2.8), encoded by MetaCyc_GJU4_309_MONOMER.
- H(+) + ATP + alpha-D-glucose 1-phosphate(2-) <=> diphosphate(3-) + ADP-D-glucose in the intracellular. ATP:alpha-D-glucose-1-phosphate adenylyltransferase (EC 2.7.7.27), encoded by FSW5_4981 or MetaCyc_GJU4_519_MONOMER.
- H(+) + diphosphate(3-) + UDP-N-acetyl-alpha-D-glucosamine(2-) <=> H(+) + UTP (3-) + N-acetyl-alpha-D-glucosamine 1-phosphate(2-) in the intracellular. UTP:N-acetyl-alpha-D-glucosamine-1-phosphate uridylyltransferase (EC 2.7.7.23), encoded by FSW5_7271 or MetaCyc_GJU4_756_MONOMER.
- H(+) + CoA + N-acetyl-alpha-D-glucosamine 1-phosphate(2-) <=> acetyl-CoA(4-) + alpha-D-glucosamine 1-phosphate(1-) in the intracellular. Acetyl-CoA:D-glucosamine-1-phosphate N-acetyltransferase (EC 2.3.1.157), encoded by MetaCyc_GJU4_662_MONOMER.
- alpha-D-glucosamine 1-phosphate(1-) <=> 2-ammonio-2-deoxy-D-glucopyranose 6-phosphate(1-) in the intracellular. D-Glucosamine 1-phosphate 1,6-phosphomutase (EC 5.4.2.10, 5.4.2.2), encoded by FSW5_8301 or MetaCyc_GJU4_868_MONOMER.
- L-glutamine zwitterion + beta-D-fructofuranose 6-phosphate(2-) <=> 2-ammonio-2-deoxy-D-glucopyranose 6-phosphate(1-) + L-glutamate in the intracellular. L-glutamine:D-fructose-6-phosphate isomerase (deaminating) (EC 2.6.1.16), encoded by FSW5_8311 or MetaCyc_GJU4_869_MONOMER.
- H2O + 2-ammonio-2-deoxy-D-glucopyranose 6-phosphate(1-) <=> NH4(+) + beta-D-fructofuranose 6-phosphate(2-) in the intracellular. D-glucosamine-6-phosphate aminohydrolase (ketol isomerizing) (EC 3.5.99.6), encoded by FSW5_8311.